Neisseria_gonorrhoeae_FA_1090_SEED_model (yw595/SEED): Exchange and demand reactions
Organism: Neisseria gonorrhoeae FA 1090
55 reactions.

Boundary reactions, extracellular, both ways: Mg_Mg; D-Mannose; L-Methionine S-oxide; Urea; Citrate; D-Mannitol; Thiamin; Na+_Na; H+; Taurine; H2S2O3; Sorbitol; Zn2+; Co2+; HYXN; L-Proline; Maltose; Ca2+; H2O; O2; D-Glucose; Glycine; Cu2+; GLUM; L-Lactate; CO2; L-Methionine; Sulfate; D-Fructose; K+; L-methionine R-oxide; L-Glutamate; Spermidine; Uracil; Sucrose; Galactose; Cl-; Phosphate; 2-Oxoglutarate; NH3; L-Tryptophan; TRHL; L-Malate; Dulcose; fe3; D-Methionine; N-Acetyl-D-glucosamine; L-Alanine; Fe2+; Nitrate; Putrescine; L-Glutamine; Mn2+; N-Acetyl-D-mannosamine.

Boundary reactions, cytosol, both ways: Biomass.